AGORA2 Enterococcus faecium U0317: Methionine and cysteine metabolism
Organism: Enterococcus faecium U0317
16 reactions and 32 genes.

1. Methyltransferase, EC 2.1.1.-
   5 Methyltetrahydropteroyltri L glutamate + S-Adenosyl-L-homocysteine + H+ <=> S-Adenosyl-L-methionine + Tetrahydropteroyltri L glutamate  (cytosol)
   Genes: E6A31_RS03090

2. S-adenosyl-L-methionine:S-adenosyl-L-methionine 3-amino-3-carboxypropyltransferase
   3 S-Adenosyl-L-methionine <=> 3 5-Methylthioadenosine + 4 H+ + Nicotianamine  (cytosol)
   Genes: EFMU0317_RS12665 or E6A31_RS02035

3. Adenosylhomocysteinase, EC 3.3.1.1
   S-Adenosyl-L-homocysteine + H2O <=> Adenosine + L-homocysteine  (cytosol)
   Genes: E6A31_RS06975 or WP_002286292.1 or E6A31_RS02330 or EFMU0317_RS16410 or E6A31_RS02235 or EFMU0317_RS09920

4. Cystathionine Beta-Synthase, EC 4.2.1.22
   L-homocysteine + L-serine => L-cystathionine + H2O  (cytosol)
   Genes: 547468.4.1714_8.peg or 547468.4.1739_5.peg

5. 5 methyltetrahydropteroyltriglutamate homocysteine S methyltransferase, EC 2.1.1.14
   5 Methyltetrahydropteroyltri L glutamate + L-homocysteine => L-methionine + Tetrahydropteroyltri L glutamate  (cytosol)
   Genes: 547468.4.1517_20.peg or 547468.4.424_20.peg

6. Methionine Adenosyltransferase, EC 2.5.1.6
   ATP + H2O + L-methionine => S-Adenosyl-L-methionine + phosphate + Diphosphate  (cytosol)
   Genes: EFMU0317_RS09315

7. L-methionine-S-oxide reductase, reversible, EC 1.8.4.13, 1.8.4.14
   L-Methionine Sulfoxide + Reduced thioredoxin <=> H2O + L-methionine + Oxidized thioredoxin  (cytosol)
   Genes: EFMU0317_RS05390 or EFMU0317_RS17925 or EFMU0317_RS11360

8. cysteine synthase (Thiosulfate), EC 2.5.1.47
   O-Acetyl-L-serine + Reduced thioredoxin + thiosulfate(2-) <=> Acetate + L-cysteine + H+ + Sulfite + Oxidized thioredoxin  (cytosol)
   Genes: E6A31_RS02035 or EFMU0317_RS12665

9. Cysteine Desulfhydrase, EC 4.4.1.1
   L-cysteine + H2O => Hydrogen sulfide + Ammonium + Pyruvate  (cytosol)
   Genes: EFMU0317_RS06580

10. cysteine synthase, EC 2.5.1.47
   O-Acetyl-L-serine + Hydrogen sulfide => Acetate + L-cysteine + H+  (cytosol)
   Genes: 547468.4.1714_8.peg or 547468.4.1739_5.peg

11. 3-sulfolactate bisulfite-lyase
   3-Sulfolactate <=> H+ + Pyruvate + Sulfite  (cytosol)
   Genes: E6A31_RS07350 or gloA or EFMU0317_RS12965

12. S-adenosylhomocysteine nucleosidase reversible, EC 3.2.2.9
   S-Adenosyl-L-homocysteine + H2O <=> Adenine + S-Ribosyl-L-homocysteine  (cytosol)
   Genes: EFMU0317_RS13265 and EFMU0317_RS13265

13. S-ribosylhomocysteine cleavage enzyme, EC 4.4.1.21
   S-Ribosyl-L-homocysteine => 4,5-dihydroxy-2,3-pentanedione + L-homocysteine  (cytosol)
   Genes: EFMU0317_RS12545

14. 3-Mercaptolactate:NAD+ Oxidoreductase, EC 1.1.1.27
   3-Mercaptolactate + NAD+ <=> H+ + 3-mercaptopyruvate + NADH  (cytosol)
   Genes: EFMU0317_RS16975 or E6A31_RS06465 or E6A31_RS12500 or EFMU0317_RS09055

15. Serine acetyltransferase (EC 2.3.1.30)
   Acetyl-CoA + L-serine => O-Acetyl-L-serine + CoA  (cytosol)
   Genes: 547468.4.1721_3.peg or 547468.4.2038_1.peg or 547468.4.333_2.peg

16. L-Serine Ammonia-Lyase Ec:4.3.1.17
   L-serine => Ammonium + Pyruvate  (cytosol)
   Genes: EFMU0317_RS14560 and EFMU0317_RS14565

Genes: E6A31_RS03090, E6A31_RS06975, WP_002286292.1, E6A31_RS02330, EFMU0317_RS16410, E6A31_RS02235, EFMU0317_RS09920, EFMU0317_RS13265, EFMU0317_RS12665, E6A31_RS02035, EFMU0317_RS06580, 547468.4.1714_8.peg, 547468.4.1739_5.peg, EFMU0317_RS16975, E6A31_RS06465, E6A31_RS12500, EFMU0317_RS09055, EFMU0317_RS09315, EFMU0317_RS05390, EFMU0317_RS17925, EFMU0317_RS11360, 547468.4.1517_20.peg, 547468.4.424_20.peg, EFMU0317_RS12545, 547468.4.1721_3.peg, 547468.4.2038_1.peg, 547468.4.333_2.peg, E6A31_RS07350, gloA, EFMU0317_RS12965, EFMU0317_RS14560, EFMU0317_RS14565